# Glycerolipid metabolism - Campylobacter jejuni RM1221
KEGG pathway cjr00561
Organism: Campylobacter jejuni RM1221 (Prokaryotes > Bacteria > Campylobacterota > Campylobacter)
Projected from a reference pathway through KEGG orthologs, so not all of it need apply to this organism.
Class: Metabolism > Lipid metabolism

[Reactions]
- 1-Acyl-sn-glycerol 3-phosphate => Phosphatidate. Phosphatidate + CoA <=> 1-Acyl-sn-glycerol 3-phosphate + Acyl-CoA (R02241, EC 2.3.1.51). Catalysed by 1-acyl-sn-glycerol-3-phosphate acyltransferase: CJE0623.
- Acyl phosphate + sn-Glycerol 3-phosphate => 1-Acyl-sn-glycerol 3-phosphate. Acyl phosphate + sn-Glycerol 3-phosphate <=> 1-Acyl-sn-glycerol 3-phosphate + Orthophosphate (R12241, EC 2.3.1.275). Catalysed by acyl phosphate:glycerol-3-phosphate acyltransferase: CJE0406.
- 1,2-Diacyl-sn-glycerol => Phosphatidate. ATP + 1,2-Diacyl-sn-glycerol <=> ADP + Phosphatidate (R02240, EC 2.7.1.107). Catalysed by diacylglycerol kinase (ATP): dgkA (CJE0307).
- Glycerol <=> D-Glyceraldehyde. Glycerol + NADP+ <=> D-Glyceraldehyde + NADPH + H+ (R01041, EC 1.1.1.2). Catalysed by alcohol dehydrogenase (NADP+): CJE1719.
- Acyl-[acyl-carrier protein] => Acyl phosphate. Acyl-[acyl-carrier protein] + Orthophosphate <=> Acyl phosphate + Acyl-carrier protein (R12240, EC 2.3.1.274). Catalysed by phosphate acyltransferase: plsX (CJE0374).
